AGORA2 Bacillus cereus TIAC219: Vitamin B2 metabolism
Organism: Bacillus cereus TIAC219
13 reactions and 16 genes.

1. 3,4-Dihydroxy-2-butanone-4-phosphate synthase, EC 4.1.99.12
   D-ribulose 5-phosphate(2-) -> 3,4-dihydroxy-2-butanone 4-phosphate + Formate + H+  (cytosol)
   Genes: 718222.3.1324_6.peg

2. riboflavin synthase, EC 2.5.1.9
   4-(1-D-Ribitylamino)-5-aminouracil + 3,4-dihydroxy-2-butanone 4-phosphate -> 6,7-Dimethyl-8-(1-D-ribityl)lumazine + 2 H2O + phosphate  (cytosol)
   Genes: 718222.3.1325_8.peg

3. riboflavin synthase, EC 2.5.1.9
   2 6,7-Dimethyl-8-(1-D-ribityl)lumazine -> 4-(1-D-Ribitylamino)-5-aminouracil + Riboflavin  (cytosol)
   Genes: 718222.3.1323_10.peg

4. Riboflavin Kinase, EC 2.7.1.26
   ATP + Riboflavin -> ADP + FMN + H+  (cytosol)
   Genes: 718222.3.1013_17_19.peg

5. FMN Adenylyltransferase, EC 2.7.7.2
   ATP + FMN + H+ -> FAD + Diphosphate  (cytosol)
   Genes: 718222.3.1013_17_19.peg

6. diaminohydroxyphosphoribosylaminopryrimidine deaminase (25drapp), EC 3.5.4.26
   2,5-Diamino-6-(ribosylamino)-4-(3H)-pyrimidinone 5-phosphate + H2O + H+ -> 5-Amino-6-(5-phosphoribosylamino)uracil + Ammonium  (cytosol)
   Genes: 718222.3.1322_2_5.peg

7. 5-amino-6-(5-phosphoribosylamino)uracil reductase, EC 1.1.1.193
   5-Amino-6-(5-phosphoribosylamino)uracil + H+ + NADPH -> 5-Amino-6-(5-phosphoribitylamino)uracil + NADP+  (cytosol)
   Genes: 718222.3.1322_2_5.peg

8. pyrimidine phosphatase, EC 3.1.3.-
   5-Amino-6-(5-phosphoribitylamino)uracil + H2O -> 4-(1-D-Ribitylamino)-5-aminouracil + phosphate  (cytosol)

9. Ferroxidase, EC 1.16.3.1
   4 Fe2+ + 4 H+ + O2 -> 4 Fe3+ + 2 H2O  (cytosol)
   Genes: IAY_RS13070 or IAY_RS31765

10. GTP cyclohydrolase II, EC 3.5.4.25
   GTP + 3 H2O -> 2,5-Diamino-6-hydroxy-4-(5-phosphoribosylamino)-pyrimidine + Formate + 2 H+ + Diphosphate  (cytosol)
   Genes: 718222.3.1324_6.peg

11. diaminohydroxyphosphoribosylaminopyrimidine deaminase, EC 3.5.4.26
   2,5-Diamino-6-hydroxy-4-(5-phosphoribosylamino)-pyrimidine + H2O + H+ -> 5-Amino-6-(5-phosphoribosylamino)uracil + Ammonium  (cytosol)
   Genes: IAY_RS06385 and IAY_RS06385

12. GTP diphosphokinase, EC 2.7.6.5
   ATP + GTP -> AMP + Guanosine 3-diphosphate 5-triphosphate + H+  (cytosol)
   Genes: IAY_RS07855 or (WP_001262795.1 or WP_001081485.1 or IAY_RS07545 or WP_000456230.1 or IAY_RS16920)

13. 5-Nucleotidase (dTMP), EC 3.1.3.35, 3.1.3.5, 3.1.3.89
   H2O + NMN -> phosphate + N-Ribosylnicotinamide  (cytosol)
   Genes: IAY_RS06340 or IAY_RS01355